Path2Models BMID000000141168: Fatty acid biosynthesis
Organism: Acidithiobacillus caldus (strain SM-1)
44 reactions and 13 genes.
The model assigns no subsystems; reactions are grouped by the KEGG pathway of their KEGG reaction, so a group may be only a fragment of its pathway. Arrows are two-way because the pipeline did not curate directions.

- H(+) + NADH(2-) + (2E)-Octadecenoyl-[acp] <-> Octadecanoyl-[acyl-carrier protein] + NAD(+) in the intracellular. R07765 (EC 1.3.1.93), encoded by ATC_RS12215 [Atc_2445]. KEGG R07765.
- H(+) + NADH(2-) + trans-Hexadec-2-enoyl-[acp] <-> NAD(+) + palmitoyl-[acyl-carrier protein] in the intracellular. Hexadecanoyl-[acyl-carrier protein]:malonyl-CoA C-acyltransferase(decarboxylating, oxoacyl- and enoyl-reducing) (EC 1.3.1.9, 2.3.1.86), encoded by ATC_RS12215 [Atc_2445]. KEGG R04969.
- CO(2) + 3-Oxostearoyl-[acp] + holo-[acyl-carrier protein] <-> carboxyacetyl-[acyl-carrier protein] + palmitoyl-[acyl-carrier protein] in the intracellular. R07762 (EC 2.3.1.179, 2.3.1.199, 2.3.1.41), encoded by fabF [Atc_1018]. KEGG R07762.
- H(+) + trans-Hexadec-2-enoyl-[acp] + NADPH <-> NADP(+) + palmitoyl-[acyl-carrier protein] in the intracellular. Hexadecanoyl-[acyl-carrier protein:malonyl-CoA C-acyltransferase(decarboxylating, oxoacyl- and enoyl-reducing and thioester-hydrolysing) (EC 1.3.1.10, 2.3.1.85), encoded by ATC_RS12215 [Atc_2445]. KEGG R04970.
- H(+) + 3-Oxostearoyl-[acp] + NADPH <-> 3-Hydroxyoctadecanoyl-[acp] + NADP(+) in the intracellular. R07763 (EC 1.1.1.100), encoded by fabG [Atc_1016]. KEGG R07763.
- H2O + (2E)-Octadecenoyl-[acp] <-> 3-Hydroxyoctadecanoyl-[acp] in the intracellular. R07764 (EC 4.2.1.134), encoded by fabZ [Atc_0852]. KEGG R07764.
- H(+) + 3-oxopalmitoyl-[acyl-carrier protein] + NADPH <-> (3R)-3-Hydroxypalmitoyl-[acyl-carrier protein] + NADP(+) in the intracellular. (3R)-3-Hydroxypalmitoyl-[acyl-carrier-protein]:NADP+ oxidoreductase (EC 1.1.1.100, 2.3.1.85, 2.3.1.86), encoded by fabG [Atc_1016]. KEGG R04543.
- H2O + trans-Hexadec-2-enoyl-[acp] <-> (3R)-3-Hydroxypalmitoyl-[acyl-carrier protein] in the intracellular. (3R)-3-Hydroxypalmitoyl-[acyl-carrier-protein] hydro-lyase (EC 2.3.1.85, 2.3.1.86, 4.2.1.59, 4.2.1.61), encoded by fabZ [Atc_0852]. KEGG R04544.
- H(+) + 3-Oxotetradecanoyl-[acp] + NADPH <-> (3R)-3-Hydroxytetradecanoyl-[acyl-carrier protein] + NADP(+) in the intracellular. (3R)-3-Hydroxytetradecanoyl-[acyl-carrier-protein]:NADP+ oxidoreductase (EC 1.1.1.100, 2.3.1.85, 2.3.1.86), encoded by fabG [Atc_1016]. KEGG R04566.
- H2O + trans-Tetradec-2-enoyl-[acp] <-> (3R)-3-Hydroxytetradecanoyl-[acyl-carrier protein] in the intracellular. (3R)-3-Hydroxypalmitoyl-[acyl-carrier-protein] hydro-lyase (EC 2.3.1.85, 2.3.1.86, 4.2.1.59, 4.2.1.61), encoded by fabZ [Atc_0852]. KEGG R04568.
- H(+) + 3-Oxododecanoyl-[acp] + NADPH <-> (R)-3-Hydroxydodecanoyl-[acp] + NADP(+) in the intracellular. (3R)-3-Hydroxydodecanoyl-[acyl-carrier-protein]:NADP+ oxidoreductase (EC 1.1.1.100, 2.3.1.85, 2.3.1.86), encoded by fabG [Atc_1016]. KEGG R04964.
- H2O + trans-Dodec-2-enoyl-[acp] <-> (R)-3-Hydroxydodecanoyl-[acp] in the intracellular. (3R)-3-Hydroxybutanoyl-[acyl-carrier-protein] hydro-lyase (EC 2.3.1.85, 2.3.1.86, 4.2.1.58, 4.2.1.59, 4.2.1.60, 4.2.1.61), encoded by fabZ [Atc_0852]. KEGG R04965.
- H(+) + 3-Oxodecanoyl-[acp] + NADPH <-> (3R)-3-Hydroxydecanoyl-[acyl-carrier protein] + NADP(+) in the intracellular. (3R)-3-Hydroxydecanoyl-[acyl-carrier-protein]:NADP+ oxidoreductase (EC 1.1.1.100, 2.3.1.85, 2.3.1.86), encoded by fabG [Atc_1016]. KEGG R04534.
- H2O + trans-Dec-2-enoyl-[acp] <-> (3R)-3-Hydroxydecanoyl-[acyl-carrier protein] in the intracellular. (3R)-3-Hydroxybutanoyl-[acyl-carrier-protein] hydro-lyase (EC 2.3.1.85, 2.3.1.86, 4.2.1.58, 4.2.1.59, 4.2.1.60, 4.2.1.61), encoded by fabZ [Atc_0852]. KEGG R04535.
- H(+) + 3-Oxooctanoyl-[acp] + NADPH <-> (3R)-3-Hydroxyoctanoyl-[acyl-carrier protein] + NADP(+) in the intracellular. (3R)-3-Hydroxyoctanoyl-[acyl-carrier-protein]:NADP+ oxidoreductase (EC 1.1.1.100, 2.3.1.85, 2.3.1.86), encoded by fabG [Atc_1016]. KEGG R04536.
- H2O + trans-Oct-2-enoyl-[acp] <-> (3R)-3-Hydroxyoctanoyl-[acyl-carrier protein] in the intracellular. (3R)-3-Hydroxybutanoyl-[acyl-carrier-protein] hydro-lyase (EC 2.3.1.85, 2.3.1.86, 4.2.1.58, 4.2.1.59, 4.2.1.61), encoded by fabZ [Atc_0852]. KEGG R04537.
- H(+) + 3-Oxohexanoyl-[acp] + NADPH <-> (R)-3-Hydroxyhexanoyl-[acp] + NADP(+) in the intracellular. (3R)-3-Hydroxyhexanoyl-[acyl-carrier-protein]:NADP+ oxidoreductase (EC 1.1.1.100, 2.3.1.85, 2.3.1.86), encoded by fabG [Atc_1016]. KEGG R04953.
- H2O + trans-Hex-2-enoyl-[acp] <-> (R)-3-Hydroxyhexanoyl-[acp] in the intracellular. (3R)-3-Hydroxybutanoyl-[acyl-carrier-protein] hydro-lyase (EC 2.3.1.85, 2.3.1.86, 4.2.1.58, 4.2.1.59), encoded by fabZ [Atc_0852]. KEGG R04954.
- H(+) + acetoacetyl-[acyl-carrier protein] + NADPH <-> NADP(+) + (3R)-3-Hydroxybutanoyl-[acyl-carrier protein] in the intracellular. (3R)-3-Hydroxybutanoyl-[acyl-carrier protein]:NADP+ oxidoreductase (EC 1.1.1.100, 2.3.1.85, 2.3.1.86), encoded by fabG [Atc_1016]. KEGG R04533.
- H2O + But-2-enoyl-[acyl-carrier protein] <-> (3R)-3-Hydroxybutanoyl-[acyl-carrier protein] in the intracellular. (3R)-3-Hydroxybutanoyl-[acyl-carrier-protein] hydro-lyase (EC 4.2.1.58, 4.2.1.59), encoded by fabZ [Atc_0852]. KEGG R04428.
- H(+) + trans-Tetradec-2-enoyl-[acp] + NADPH <-> NADP(+) + myristoyl-[acyl-carrier protein] in the intracellular. Tetradecanoyl-[acyl-carrier protein]:malonyl-CoA C-acyltransferase(decarboxylating, oxoacyl- and enoyl-reducing and thioester-hydrolysing) (EC 1.3.1.10, 2.3.1.85), encoded by ATC_RS12215 [Atc_2445]. KEGG R04967.
- CO(2) + 3-oxopalmitoyl-[acyl-carrier protein] + holo-[acyl-carrier protein] <-> carboxyacetyl-[acyl-carrier protein] + myristoyl-[acyl-carrier protein] in the intracellular. Tetradecanoyl-[acyl-carrier protein]:malonyl-[acyl-carrier-protein] C-acyltransferase (decarboxylating) (EC 2.3.1.179, 2.3.1.180, 2.3.1.41, 2.3.1.85, 2.3.1.86), encoded by fabF [Atc_1018]. KEGG R04968.
- acetyl-[acyl-carrier protein] + carboxyacetyl-[acyl-carrier protein] <-> acetoacetyl-[acyl-carrier protein] + CO(2) + holo-[acyl-carrier protein] in the intracellular. Acyl-[acyl-carrier-protein]:malonyl-[acyl-carrier-protein] C-acyltransferase (decarboxylating) (EC 2.3.1.179, 2.3.1.180, 2.3.1.41, 2.3.1.85, 2.3.1.86), encoded by ATC_RS05020 [Atc_1014] or fabF [Atc_1018]. KEGG R04355.
- CoA + acetyl-[acyl-carrier protein] <-> acetyl-CoA(4-) + holo-[acyl-carrier protein] in the intracellular. acetyl-CoA:[acyl-carrier-protein] S-acetyltransferase (EC 2.3.1.179, 2.3.1.180, 2.3.1.38, 2.3.1.41, 2.3.1.85, 2.3.1.86), encoded by ATC_RS05020 [Atc_1014]. KEGG R01624.
- CO(2) + 3-Oxotetradecanoyl-[acp] + holo-[acyl-carrier protein] <-> carboxyacetyl-[acyl-carrier protein] + a dodecanoyl-[acp] in the intracellular. dodecanoyl-[acyl-carrier-protein]:malonyl-[acyl-carrier-protein] C-acyltransferase (decarboxylating) (EC 2.3.1.179, 2.3.1.180, 2.3.1.41, 2.3.1.85, 2.3.1.86), encoded by fabF [Atc_1018]. KEGG R04726.
- H(+) + NADH(2-) + trans-Dodec-2-enoyl-[acp] <-> a dodecanoyl-[acp] + NAD(+) in the intracellular. Dodecanoyl-[acyl-carrier protein]:malonyl-CoA C-acyltransferase(decarboxylating, oxoacyl- and enoyl-reducing) (EC 1.3.1.9, 2.3.1.86), encoded by ATC_RS12215 [Atc_2445]. KEGG R04724.
- H(+) + trans-Dodec-2-enoyl-[acp] + NADPH <-> NADP(+) + a dodecanoyl-[acp] in the intracellular. Dodecanoyl-[acyl-carrier protein]: malonyl-CoA C-acyltransferase(decarboxylating, oxoacyl- and enoyl-reducing and thioester-hydrolysing) (EC 1.3.1.10, 2.3.1.85), encoded by ATC_RS12215 [Atc_2445]. KEGG R04725.
- H2O + a dodecanoyl-[acp] <-> H(+) + laurate + holo-[acyl-carrier protein] in the intracellular. Dodecanoyl-[acyl-carrier-protein] hydrolase (EC 3.1.2.14, 3.1.2.21), no gene assigned. KEGG R04014.
- CO(2) + 3-Oxododecanoyl-[acp] + holo-[acyl-carrier protein] <-> decanoyl-[acyl-carrier protein] + carboxyacetyl-[acyl-carrier protein] in the intracellular. Decanoyl-[acyl-carrier protein]:malonyl-[acyl-carrier-protein] C-acyltransferase (decarboxylating) (EC 2.3.1.179, 2.3.1.180, 2.3.1.41, 2.3.1.85, 2.3.1.86), encoded by fabF [Atc_1018]. KEGG R04963.
- H(+) + NADH(2-) + trans-Dec-2-enoyl-[acp] <-> decanoyl-[acyl-carrier protein] + NAD(+) in the intracellular. Decanoyl-[acyl-carrier protein]:malonyl-CoA C-acyltransferase(decarboxylating, oxoacyl- and enoyl-reducing) (EC 1.3.1.9, 2.3.1.86), encoded by ATC_RS12215 [Atc_2445]. KEGG R04961.
- H(+) + trans-Dec-2-enoyl-[acp] + NADPH <-> decanoyl-[acyl-carrier protein] + NADP(+) in the intracellular. Decanoyl-[acyl-carrier protein]:malonyl-CoA C-acyltransferase(decarboxylating, oxoacyl- and enoyl-reducing and thioester-hydrolysing) (EC 1.3.1.10, 2.3.1.85), encoded by ATC_RS12215 [Atc_2445]. KEGG R04962.
- H(+) + trans-Oct-2-enoyl-[acp] + NADPH <-> NADP(+) + octanoyl-[acyl-carrier protein] in the intracellular. Octanoyl-[acyl-carrier protein]:malonyl-CoA C-acyltransferase(decarboxylating, oxoacyl- and enoyl-reducing and thioester-hydrolysing) (EC 1.3.1.10, 2.3.1.85), encoded by ATC_RS12215 [Atc_2445]. KEGG R04959.
- H(+) + trans-Hex-2-enoyl-[acp] + NADPH <-> Hexanoyl-[acp] + NADP(+) in the intracellular. Hexanoyl-[acyl-carrier protein]:oxoacyl- and enoyl-reducing and thioester-hydrolysing) (EC 1.3.1.10, 2.3.1.85), encoded by ATC_RS12215 [Atc_2445]. KEGG R04956.
- CO(2) + 3-Oxooctanoyl-[acp] + holo-[acyl-carrier protein] <-> carboxyacetyl-[acyl-carrier protein] + Hexanoyl-[acp] in the intracellular. hexanoyl-[acyl-carrier protein]:malonyl-[acyl-carrier-protein] C-acyltransferase (decarboxylating) (EC 2.3.1.179, 2.3.1.180, 2.3.1.41, 2.3.1.85, 2.3.1.86), encoded by fabF [Atc_1018]. KEGG R04957.
- H(+) + NADH(2-) + trans-Hex-2-enoyl-[acp] <-> Hexanoyl-[acp] + NAD(+) in the intracellular. Hexanoyl-[acyl-carrier protein]:malonyl-CoA C-acyltransferase(decarboxylating, oxoacyl- and enoyl-reducing) (EC 1.3.1.9, 2.3.1.86), encoded by ATC_RS12215 [Atc_2445]. KEGG R04955.
- H(+) + NADH(2-) + trans-Tetradec-2-enoyl-[acp] <-> myristoyl-[acyl-carrier protein] + NAD(+) in the intracellular. Tetradecanoyl-[acyl-carrier protein]:malonyl-CoA C-acyltransferase(decarboxylating, oxoacyl- and enoyl-reducing) (EC 1.3.1.9, 2.3.1.86), encoded by ATC_RS12215 [Atc_2445]. KEGG R04966.
- H(+) + NADH(2-) + trans-Oct-2-enoyl-[acp] <-> NAD(+) + octanoyl-[acyl-carrier protein] in the intracellular. Octanoyl-[acyl-carrier protein]:malonyl-CoA C-acyltransferase(decarboxylating, oxoacyl- and enoyl-reducing) (EC 1.3.1.9, 2.3.1.86), encoded by ATC_RS12215 [Atc_2445]. KEGG R04958.
- H(+) + NADH(2-) + But-2-enoyl-[acyl-carrier protein] <-> Butyryl-[acp] + NAD(+) in the intracellular. Butyryl-[acyl-carrier protein]:malonyl-CoA C-acyltransferase(decarboxylating, oxoacyl- and enoyl-reducing) (EC 1.3.1.9, 2.3.1.86), encoded by ATC_RS12215 [Atc_2445]. KEGG R04429.
- CO(2) + 3-Oxohexanoyl-[acp] + holo-[acyl-carrier protein] <-> carboxyacetyl-[acyl-carrier protein] + Butyryl-[acp] in the intracellular. butyryl-[acyl-carrier protein]:malonyl-[acyl-carrier-protein] C-acyltransferase (decarboxylating) (EC 2.3.1.179, 2.3.1.180, 2.3.1.41, 2.3.1.85, 2.3.1.86), encoded by fabF [Atc_1018]. KEGG R04952.
- H(+) + But-2-enoyl-[acyl-carrier protein] + NADPH <-> Butyryl-[acp] + NADP(+) in the intracellular. Butyryl-[acyl-carrier protein]:malonyl-CoA C-acyltransferase(decarboxylating, oxoacyl- and enoyl-reducing and thioester-hydrolysing) (EC 1.3.1.10), encoded by ATC_RS12215 [Atc_2445]. KEGG R04430.
- CO(2) + 3-Oxodecanoyl-[acp] + holo-[acyl-carrier protein] <-> carboxyacetyl-[acyl-carrier protein] + octanoyl-[acyl-carrier protein] in the intracellular. Octanoyl-[acyl-carrier protein]:malonyl-[acyl-carrier-protein] C-acyltransferase (decarboxylating) (EC 2.3.1.179, 2.3.1.180, 2.3.1.41, 2.3.1.85, 2.3.1.86), encoded by fabF [Atc_1018]. KEGG R04960.
- CoA + carboxyacetyl-[acyl-carrier protein] <-> malonyl-CoA(5-) + holo-[acyl-carrier protein] in the intracellular. Malonyl-CoA:[acyl-carrier-protein] S-malonyltransferase (EC 2.3.1.0, 2.3.1.39, 2.3.1.85, 2.3.1.86), encoded by fabD [Atc_1015]. KEGG R01626.
- H(+) + malonyl-CoA(5-) + ADP + phosphate <-> acetyl-CoA(4-) + ATP + bicarbonate in the intracellular. Acetyl-CoA:carbon-dioxide ligase (ADP-forming) (EC 6.4.1.2), encoded by ATC_RS04265 [Atc_0859] or accD [Atc_2170] or accC [Atc_2872] or accB [Atc_2873]. KEGG R00742.
- diphosphate(3-) + AMP + palmitoyl-CoA <-> palmitate + CoA + ATP in the intracellular. Palmitate:CoA ligase (AMP-forming) (EC 6.2.1.12, 6.2.1.3), encoded by ATC_RS13245 [Atc_2648] or MetaCyc_GJBS_2560_MONOMER or MetaCyc_GJBS_2693_MONOMER. KEGG R01280.